Carbon fixation in photosynthetic organisms in Peptostreptococcus anaerobius (metagenomic species pangenome msp_0935)
Subsystem of Gut microbiome atlas model msp_0935, a genome-scale metabolic model of Peptostreptococcus anaerobius (metagenomic species pangenome msp_0935). It holds 3 reactions.
The model file names no subsystems; reactions are grouped by the subsystem or pathway that their identifiers have in BiGG, VMH, KEGG or MetaCyc, so a group may be only a fragment of its pathway.

1. D-Fructose-6-phosphate D-erythrose-4-phosphate-lyase (rxn00548), EC 4.1.2.9, 4.1.2.22
   Phosphate + H+ + D-fructose-6-phosphate => H2O + Acetylphosphate + D-Erythrose4-phosphate  (cytosol)

2. D-Fructose 6-phosphate:D-glyceraldehyde-3-phosphate glycolaldehyde (rxn00785), EC 2.2.1.1
   D-fructose-6-phosphate + Glyceraldehyde3-phosphate <=> D-Xylulose5-phosphate + D-Erythrose4-phosphate  (cytosol)

3. Sedoheptulose 1,7-bisphosphate D-glyceraldehyde-3-phosphate-lyase (rxn01334), EC 4.1.2.13
   Sedoheptulose 1,7-bisphosphate <=> Glycerone-phosphate + D-Erythrose4-phosphate  (cytosol)